Inositol phosphate metabolism in Bifidobacterium gallinarum == saeculare  (metagenomic species pangenome msp_0878)
Subsystem of Gut microbiome atlas model msp_0878, a genome-scale metabolic model of Bifidobacterium gallinarum == saeculare  (metagenomic species pangenome msp_0878). It holds 4 reactions.
The model file names no subsystems; reactions are grouped by the subsystem or pathway that their identifiers have in BiGG, VMH, KEGG or MetaCyc, so a group may be only a fragment of its pathway.

1. myo-Inositol 1-phosphate phosphahydrolase, EC 3.1.3.25
   H2O + Inositol 1-phosphate → Phosphate + H+ + L-Inositol  (cytosol)

2. myo-Inositol 4-phosphate phosphahydrolase, EC 3.1.3.25
   H2O + Inositol 4-phosphate → Phosphate + H+ + L-Inositol  (cytosol)

3. myo-Inositol-hexakisphosphate 3-phosphohydrolase, EC 3.1.3.8, 3.1.3.62
   H2O + Phytate → Phosphate + H+ + Inositol 1,2,4,5,6-pentakisphosphate  (cytosol)

4. D-myo-Inositol 1,3,4,5-tetrakisphosphate 3-phosphohydrolase, EC 3.1.3.62
   H2O + Inositol 1,3,4,5-tetrakisphosphate → Phosphate + H+ + Ins(1,4,5)P3  (cytosol)